A KEGG organism pathway
Organism: Legionella pneumophila subsp. pneumophila Philadelphia 1 (serogroup 1) (Prokaryotes > Bacteria > other Gammaproteobacteria > Legionella)
Genes are placed on KEGG's reference pathway by orthology. The organism may not use every step.

Reaction sequence 1:
(1) Acetyl-[acyl-carrier protein] + Malonyl-[acyl-carrier protein] => Acetoacetyl-[acp]. Acetyl-[acyl-carrier protein] + Malonyl-[acyl-carrier protein] <=> Acetoacetyl-[acp] + CO2 + Acyl-carrier protein (R04355, EC 2.3.1.179, 2.3.1.41). Catalysed by 3-oxoacyl-[acyl-carrier-protein] synthase I: fabF (lpg0361), fabF (lpg0362); 3-oxoacyl-[acyl-carrier-protein] synthase II: fabF (lpg0102), fabF1 (lpg1397).
(2) Acetoacetyl-[acp] => (3R)-3-Hydroxybutanoyl-[acyl-carrier protein]. (3R)-3-Hydroxybutanoyl-[acyl-carrier protein] + NADP+ <=> Acetoacetyl-[acp] + NADPH + H+ (R04533, EC 1.1.1.100). Catalysed by 3-oxoacyl-[acyl-carrier protein] reductase: fabG (lpg1395), fabG (lpg2231).
(3) (3R)-3-Hydroxybutanoyl-[acyl-carrier protein] => But-2-enoyl-[acyl-carrier protein]. (3R)-3-Hydroxybutanoyl-[acyl-carrier protein] <=> But-2-enoyl-[acyl-carrier protein] + H2O (R04428, EC 4.2.1.59). Catalysed by 3-hydroxyacyl-[acyl-carrier-protein] dehydratase: fabZ (lpg0510).
(4) But-2-enoyl-[acyl-carrier protein] => Butyryl-[acp]. Butyryl-[acp] + NAD+ <=> But-2-enoyl-[acyl-carrier protein] + NADH + H+ (R04429, EC 1.3.1.9). Catalysed by enoyl-[acyl-carrier protein] reductase I: fabI (lpg1854). Alternatively: Butyryl-[acp] + NADP+ <=> But-2-enoyl-[acyl-carrier protein] + NADPH + H+ (R04430, EC 1.3.1.10). Catalysed by enoyl-[acyl-carrier protein] reductase I: fabI.
(5) Butyryl-[acp] + Malonyl-[acyl-carrier protein] => 3-Oxohexanoyl-[acp]. Butyryl-[acp] + Malonyl-[acyl-carrier protein] <=> 3-Oxohexanoyl-[acp] + CO2 + Acyl-carrier protein (R04952, EC 2.3.1.179, 2.3.1.41). Catalysed by 3-oxoacyl-[acyl-carrier-protein] synthase I: fabF; 3-oxoacyl-[acyl-carrier-protein] synthase II: fabF, fabF1.
(6) 3-Oxohexanoyl-[acp] => (3R)-3-Hydroxyhexanoyl-[acyl-carrier protein]. (3R)-3-Hydroxyhexanoyl-[acyl-carrier protein] + NADP+ <=> 3-Oxohexanoyl-[acp] + NADPH + H+ (R04953, EC 1.1.1.100). Catalysed by 3-oxoacyl-[acyl-carrier protein] reductase: fabG.
(7) (3R)-3-Hydroxyhexanoyl-[acyl-carrier protein] => trans-Hex-2-enoyl-[acp]. (3R)-3-Hydroxyhexanoyl-[acyl-carrier protein] <=> trans-Hex-2-enoyl-[acp] + H2O (R04954, EC 4.2.1.59). Catalysed by 3-hydroxyacyl-[acyl-carrier-protein] dehydratase: fabZ.
(8) trans-Hex-2-enoyl-[acp] => Hexanoyl-[acp]. Hexanoyl-[acp] + NAD+ <=> trans-Hex-2-enoyl-[acp] + NADH + H+ (R04955, EC 1.3.1.9). Catalysed by enoyl-[acyl-carrier protein] reductase I: fabI. Alternatively: Hexanoyl-[acp] + NADP+ <=> trans-Hex-2-enoyl-[acp] + NADPH + H+ (R04956, EC 1.3.1.10). Catalysed by enoyl-[acyl-carrier protein] reductase I: fabI.
(9) Hexanoyl-[acp] + Malonyl-[acyl-carrier protein] => 3-Oxooctanoyl-[acp]. Hexanoyl-[acp] + Malonyl-[acyl-carrier protein] <=> 3-Oxooctanoyl-[acp] + CO2 + Acyl-carrier protein (R04957, EC 2.3.1.179, 2.3.1.41). Catalysed by 3-oxoacyl-[acyl-carrier-protein] synthase I: fabF; 3-oxoacyl-[acyl-carrier-protein] synthase II: fabF, fabF1.
(10) 3-Oxooctanoyl-[acp] => (3R)-3-Hydroxyoctanoyl-[acyl-carrier protein]. (3R)-3-Hydroxyoctanoyl-[acyl-carrier protein] + NADP+ <=> 3-Oxooctanoyl-[acp] + NADPH + H+ (R04536, EC 1.1.1.100). Catalysed by 3-oxoacyl-[acyl-carrier protein] reductase: fabG.
(11) (3R)-3-Hydroxyoctanoyl-[acyl-carrier protein] => trans-Oct-2-enoyl-[acp]. (3R)-3-Hydroxyoctanoyl-[acyl-carrier protein] <=> trans-Oct-2-enoyl-[acp] + H2O (R04537, EC 4.2.1.59). Catalysed by 3-hydroxyacyl-[acyl-carrier-protein] dehydratase: fabZ.
(12) trans-Oct-2-enoyl-[acp] => Octanoyl-[acp]. Octanoyl-[acp] + NAD+ <=> trans-Oct-2-enoyl-[acp] + NADH + H+ (R04958, EC 1.3.1.9). Catalysed by enoyl-[acyl-carrier protein] reductase I: fabI. Alternatively: Octanoyl-[acp] + NADP+ <=> trans-Oct-2-enoyl-[acp] + NADPH + H+ (R04959, EC 1.3.1.10). Catalysed by enoyl-[acyl-carrier protein] reductase I: fabI.
(13) Octanoyl-[acp] + Malonyl-[acyl-carrier protein] => 3-Oxodecanoyl-[acp]. Octanoyl-[acp] + Malonyl-[acyl-carrier protein] <=> 3-Oxodecanoyl-[acp] + CO2 + Acyl-carrier protein (R04960, EC 2.3.1.179, 2.3.1.41). Catalysed by 3-oxoacyl-[acyl-carrier-protein] synthase I: fabF; 3-oxoacyl-[acyl-carrier-protein] synthase II: fabF, fabF1.
(14) 3-Oxodecanoyl-[acp] => (3R)-3-Hydroxydecanoyl-[acyl-carrier protein]. (3R)-3-Hydroxydecanoyl-[acyl-carrier protein] + NADP+ <=> 3-Oxodecanoyl-[acp] + NADPH (R04534, EC 1.1.1.100). Catalysed by 3-oxoacyl-[acyl-carrier protein] reductase: fabG.
(15) (3R)-3-Hydroxydecanoyl-[acyl-carrier protein] => trans-Dec-2-enoyl-[acp]. (3R)-3-Hydroxydecanoyl-[acyl-carrier protein] <=> trans-Dec-2-enoyl-[acp] + H2O (R04535, EC 4.2.1.59). Catalysed by 3-hydroxyacyl-[acyl-carrier-protein] dehydratase: fabZ.
(16) trans-Dec-2-enoyl-[acp] => Decanoyl-[acp]. Decanoyl-[acp] + NAD+ <=> trans-Dec-2-enoyl-[acp] + NADH + H+ (R04961, EC 1.3.1.9). Catalysed by enoyl-[acyl-carrier protein] reductase I: fabI. Alternatively: Decanoyl-[acp] + NADP+ <=> trans-Dec-2-enoyl-[acp] + NADPH + H+ (R04962, EC 1.3.1.10). Catalysed by enoyl-[acyl-carrier protein] reductase I: fabI.
(17) Decanoyl-[acp] + Malonyl-[acyl-carrier protein] => 3-Oxododecanoyl-[acp]. Decanoyl-[acp] + Malonyl-[acyl-carrier protein] <=> 3-Oxododecanoyl-[acp] + CO2 + Acyl-carrier protein (R04963, EC 2.3.1.179, 2.3.1.41). Catalysed by 3-oxoacyl-[acyl-carrier-protein] synthase I: fabF; 3-oxoacyl-[acyl-carrier-protein] synthase II: fabF, fabF1.
(18) 3-Oxododecanoyl-[acp] => (3R)-3-Hydroxydodecanoyl-[acyl-carrier protein]. (3R)-3-Hydroxydodecanoyl-[acyl-carrier protein] + NADP+ <=> 3-Oxododecanoyl-[acp] + NADPH + H+ (R04964, EC 1.1.1.100). Catalysed by 3-oxoacyl-[acyl-carrier protein] reductase: fabG.
(19) (3R)-3-Hydroxydodecanoyl-[acyl-carrier protein] => trans-Dodec-2-enoyl-[acp]. (3R)-3-Hydroxydodecanoyl-[acyl-carrier protein] <=> trans-Dodec-2-enoyl-[acp] + H2O (R04965, EC 4.2.1.59). Catalysed by 3-hydroxyacyl-[acyl-carrier-protein] dehydratase: fabZ.
(20) trans-Dodec-2-enoyl-[acp] => Dodecanoyl-[acyl-carrier protein]. Dodecanoyl-[acyl-carrier protein] + NAD+ <=> trans-Dodec-2-enoyl-[acp] + NADH + H+ (R04724, EC 1.3.1.9). Catalysed by enoyl-[acyl-carrier protein] reductase I: fabI. Alternatively: Dodecanoyl-[acyl-carrier protein] + NADP+ <=> trans-Dodec-2-enoyl-[acp] + NADPH + H+ (R04725, EC 1.3.1.10). Catalysed by enoyl-[acyl-carrier protein] reductase I: fabI.
(21) Dodecanoyl-[acyl-carrier protein] + Malonyl-[acyl-carrier protein] => 3-Oxotetradecanoyl-[acp]. Dodecanoyl-[acyl-carrier protein] + Malonyl-[acyl-carrier protein] <=> 3-Oxotetradecanoyl-[acp] + CO2 + Acyl-carrier protein (R04726, EC 2.3.1.179, 2.3.1.41). Catalysed by 3-oxoacyl-[acyl-carrier-protein] synthase I: fabF; 3-oxoacyl-[acyl-carrier-protein] synthase II: fabF, fabF1.
(22) 3-Oxotetradecanoyl-[acp] => (3R)-3-Hydroxytetradecanoyl-[acyl-carrier protein]. (3R)-3-Hydroxytetradecanoyl-[acyl-carrier protein] + NADP+ <=> 3-Oxotetradecanoyl-[acp] + NADPH + H+ (R04566, EC 1.1.1.100). Catalysed by 3-oxoacyl-[acyl-carrier protein] reductase: fabG.
(23) (3R)-3-Hydroxytetradecanoyl-[acyl-carrier protein] => trans-Tetradec-2-enoyl-[acp]. (3R)-3-Hydroxytetradecanoyl-[acyl-carrier protein] <=> trans-Tetradec-2-enoyl-[acp] + H2O (R04568, EC 4.2.1.59). Catalysed by 3-hydroxyacyl-[acyl-carrier-protein] dehydratase: fabZ.
(24) trans-Tetradec-2-enoyl-[acp] => Tetradecanoyl-[acp]. Tetradecanoyl-[acp] + NAD+ <=> trans-Tetradec-2-enoyl-[acp] + NADH + H+ (R04966, EC 1.3.1.9). Catalysed by enoyl-[acyl-carrier protein] reductase I: fabI. Alternatively: Tetradecanoyl-[acp] + NADP+ <=> trans-Tetradec-2-enoyl-[acp] + NADPH + H+ (R04967, EC 1.3.1.10). Catalysed by enoyl-[acyl-carrier protein] reductase I: fabI.
(25) Tetradecanoyl-[acp] + Malonyl-[acyl-carrier protein] => 3-Oxohexadecanoyl-[acp]. Tetradecanoyl-[acp] + Malonyl-[acyl-carrier protein] <=> 3-Oxohexadecanoyl-[acp] + CO2 + Acyl-carrier protein (R04968, EC 2.3.1.179, 2.3.1.41). Catalysed by 3-oxoacyl-[acyl-carrier-protein] synthase I: fabF; 3-oxoacyl-[acyl-carrier-protein] synthase II: fabF, fabF1.
(26) 3-Oxohexadecanoyl-[acp] => (3R)-3-Hydroxypalmitoyl-[acyl-carrier protein]. (3R)-3-Hydroxypalmitoyl-[acyl-carrier protein] + NADP+ <=> 3-Oxohexadecanoyl-[acp] + NADPH + H+ (R04543, EC 1.1.1.100). Catalysed by 3-oxoacyl-[acyl-carrier protein] reductase: fabG.
(27) (3R)-3-Hydroxypalmitoyl-[acyl-carrier protein] => trans-Hexadec-2-enoyl-[acp]. (3R)-3-Hydroxypalmitoyl-[acyl-carrier protein] <=> trans-Hexadec-2-enoyl-[acp] + H2O (R04544, EC 4.2.1.59). Catalysed by 3-hydroxyacyl-[acyl-carrier-protein] dehydratase: fabZ.
(28) trans-Hexadec-2-enoyl-[acp] => Hexadecanoyl-[acp]. Hexadecanoyl-[acp] + NAD+ <=> trans-Hexadec-2-enoyl-[acp] + NADH + H+ (R04969, EC 1.3.1.9). Catalysed by enoyl-[acyl-carrier protein] reductase I: fabI. Alternatively: Hexadecanoyl-[acp] + NADP+ <=> trans-Hexadec-2-enoyl-[acp] + NADPH + H+ (R04970, EC 1.3.1.10). Catalysed by enoyl-[acyl-carrier protein] reductase I: fabI.

Reaction sequence 2:
(1) Palmitoyl-CoA => trans-Hexadec-2-enoyl-CoA. Palmitoyl-CoA + FAD <=> trans-Hexadec-2-enoyl-CoA + FADH2 (R01279, EC 1.3.99.-). Catalysed by acyl-CoA dehydrogenase: yafH (lpg1726).
(2) trans-Hexadec-2-enoyl-CoA <=> (S)-3-Hydroxyhexadecanoyl-CoA. (S)-3-Hydroxyhexadecanoyl-CoA <=> trans-Hexadec-2-enoyl-CoA + H2O (R04738, EC 4.2.1.17). Catalysed by 3-hydroxyacyl-CoA dehydrogenase / enoyl-CoA hydratase / 3-hydroxybutyryl-CoA epimerase: yfcX (lpg1596).
(3) (S)-3-Hydroxyhexadecanoyl-CoA <=> 3-Oxopalmitoyl-CoA. (S)-3-Hydroxyhexadecanoyl-CoA + NAD+ <=> 3-Oxopalmitoyl-CoA + NADH + H+ (R04737, EC 1.1.1.35). Catalysed by 3-hydroxyacyl-CoA dehydrogenase / enoyl-CoA hydratase / 3-hydroxybutyryl-CoA epimerase: yfcX; 3-hydroxyacyl-CoA dehydrogenase: fadB (lpg1352).
(4) 3-Oxopalmitoyl-CoA <=> Tetradecanoyl-CoA + Acetyl-CoA. Tetradecanoyl-CoA + Acetyl-CoA <=> CoA + 3-Oxopalmitoyl-CoA (R03991, EC 2.3.1.16). Catalysed by acetyl-CoA acyltransferase: fadA (lpg1353).
(5) Tetradecanoyl-CoA => trans-Tetradec-2-enoyl-CoA. Tetradecanoyl-CoA + FAD <=> trans-Tetradec-2-enoyl-CoA + FADH2 (R03990, EC 1.3.99.-). Catalysed by acyl-CoA dehydrogenase: yafH.
(6) trans-Tetradec-2-enoyl-CoA <=> (S)-3-Hydroxytetradecanoyl-CoA. (S)-3-Hydroxytetradecanoyl-CoA <=> trans-Tetradec-2-enoyl-CoA + H2O (R04740, EC 4.2.1.17). Catalysed by 3-hydroxyacyl-CoA dehydrogenase / enoyl-CoA hydratase / 3-hydroxybutyryl-CoA epimerase: yfcX.
(7) (S)-3-Hydroxytetradecanoyl-CoA <=> 3-Oxotetradecanoyl-CoA. (S)-3-Hydroxytetradecanoyl-CoA + NAD+ <=> 3-Oxotetradecanoyl-CoA + NADH (R04739, EC 1.1.1.35). Catalysed by 3-hydroxyacyl-CoA dehydrogenase / enoyl-CoA hydratase / 3-hydroxybutyryl-CoA epimerase: yfcX; 3-hydroxyacyl-CoA dehydrogenase: fadB.
(8) 3-Oxotetradecanoyl-CoA <=> Lauroyl-CoA + Acetyl-CoA. Lauroyl-CoA + Acetyl-CoA <=> CoA + 3-Oxotetradecanoyl-CoA (R03858, EC 2.3.1.16). Catalysed by acetyl-CoA acyltransferase: fadA.
(9) Lauroyl-CoA => 2-trans-Dodecenoyl-CoA. Lauroyl-CoA + FAD <=> 2-trans-Dodecenoyl-CoA + FADH2 (R03857, EC 1.3.99.-). Catalysed by acyl-CoA dehydrogenase: yafH.
(10) 2-trans-Dodecenoyl-CoA <=> (S)-3-Hydroxydodecanoyl-CoA. (S)-3-Hydroxydodecanoyl-CoA <=> 2-trans-Dodecenoyl-CoA + H2O (R04170, EC 4.2.1.17). Catalysed by 3-hydroxyacyl-CoA dehydrogenase / enoyl-CoA hydratase / 3-hydroxybutyryl-CoA epimerase: yfcX.
(11) (S)-3-Hydroxydodecanoyl-CoA <=> 3-Oxododecanoyl-CoA. (S)-3-Hydroxydodecanoyl-CoA + NAD+ <=> 3-Oxododecanoyl-CoA + NADH + H+ (R04741, EC 1.1.1.35). Catalysed by 3-hydroxyacyl-CoA dehydrogenase / enoyl-CoA hydratase / 3-hydroxybutyryl-CoA epimerase: yfcX; 3-hydroxyacyl-CoA dehydrogenase: fadB.
(12) 3-Oxododecanoyl-CoA <=> Decanoyl-CoA + Acetyl-CoA. Decanoyl-CoA + Acetyl-CoA <=> CoA + 3-Oxododecanoyl-CoA (R04742, EC 2.3.1.16). Catalysed by acetyl-CoA acyltransferase: fadA.
(13) Decanoyl-CoA => trans-Dec-2-enoyl-CoA. Decanoyl-CoA + FAD <=> trans-Dec-2-enoyl-CoA + FADH2 (R04754, EC 1.3.99.-). Catalysed by acyl-CoA dehydrogenase: yafH.
(14) trans-Dec-2-enoyl-CoA <=> (S)-Hydroxydecanoyl-CoA. (S)-Hydroxydecanoyl-CoA <=> trans-Dec-2-enoyl-CoA + H2O (R04744, EC 4.2.1.17). Catalysed by 3-hydroxyacyl-CoA dehydrogenase / enoyl-CoA hydratase / 3-hydroxybutyryl-CoA epimerase: yfcX.
(15) (S)-Hydroxydecanoyl-CoA <=> 3-Oxodecanoyl-CoA. (S)-Hydroxydecanoyl-CoA + NAD+ <=> 3-Oxodecanoyl-CoA + NADH + H+ (R04743, EC 1.1.1.35). Catalysed by 3-hydroxyacyl-CoA dehydrogenase: fadB.
(16) 3-Oxodecanoyl-CoA <=> Octanoyl-CoA + Acetyl-CoA. Octanoyl-CoA + Acetyl-CoA <=> CoA + 3-Oxodecanoyl-CoA (R03778, EC 2.3.1.16). Catalysed by acetyl-CoA acyltransferase: fadA.
(17) Octanoyl-CoA => trans-Oct-2-enoyl-CoA. Octanoyl-CoA + FAD <=> trans-Oct-2-enoyl-CoA + FADH2 (R03777, EC 1.3.99.-). Catalysed by acyl-CoA dehydrogenase: yafH.
(18) trans-Oct-2-enoyl-CoA <=> (S)-3-Hydroxyoctanoyl-CoA. (S)-3-Hydroxyoctanoyl-CoA <=> trans-Oct-2-enoyl-CoA + H2O (R04746, EC 4.2.1.17). Catalysed by 3-hydroxyacyl-CoA dehydrogenase / enoyl-CoA hydratase / 3-hydroxybutyryl-CoA epimerase: yfcX.
(19) (S)-3-Hydroxyoctanoyl-CoA <=> 3-Oxooctanoyl-CoA. (S)-3-Hydroxyoctanoyl-CoA + NAD+ <=> 3-Oxooctanoyl-CoA + NADH + H+ (R04745, EC 1.1.1.35). Catalysed by 3-hydroxyacyl-CoA dehydrogenase / enoyl-CoA hydratase / 3-hydroxybutyryl-CoA epimerase: yfcX; 3-hydroxyacyl-CoA dehydrogenase: fadB.
(20) 3-Oxooctanoyl-CoA <=> Hexanoyl-CoA + Acetyl-CoA. Hexanoyl-CoA + Acetyl-CoA <=> CoA + 3-Oxooctanoyl-CoA (R04747, EC 2.3.1.16). Catalysed by acetyl-CoA acyltransferase: fadA.
(21) Hexanoyl-CoA => trans-Hex-2-enoyl-CoA. Hexanoyl-CoA + FAD <=> trans-Hex-2-enoyl-CoA + FADH2 (R04751, EC 1.3.99.-). Catalysed by acyl-CoA dehydrogenase: yafH.
(22) trans-Hex-2-enoyl-CoA <=> (S)-Hydroxyhexanoyl-CoA. (S)-Hydroxyhexanoyl-CoA <=> trans-Hex-2-enoyl-CoA + H2O (R04749, EC 4.2.1.17). Catalysed by 3-hydroxyacyl-CoA dehydrogenase / enoyl-CoA hydratase / 3-hydroxybutyryl-CoA epimerase: yfcX.
(23) (S)-Hydroxyhexanoyl-CoA <=> 3-Oxohexanoyl-CoA. (S)-Hydroxyhexanoyl-CoA + NAD+ <=> 3-Oxohexanoyl-CoA + NADH + H+ (R04748, EC 1.1.1.35). Catalysed by 3-hydroxyacyl-CoA dehydrogenase / enoyl-CoA hydratase / 3-hydroxybutyryl-CoA epimerase: yfcX; 3-hydroxyacyl-CoA dehydrogenase: fadB.
(24) 3-Oxohexanoyl-CoA <=> Butanoyl-CoA + Acetyl-CoA. Acetyl-CoA + Butanoyl-CoA <=> CoA + 3-Oxohexanoyl-CoA (R01177, EC 2.3.1.16, 2.3.1.9). Catalysed by acetyl-CoA C-acetyltransferase: lpg1597, atoB (lpg1825); acetyl-CoA acyltransferase: fadA.
(25) Butanoyl-CoA <=> Crotonoyl-CoA. Butanoyl-CoA + FAD <=> FADH2 + Crotonoyl-CoA (R01175, EC 1.3.99.-). Catalysed by acyl-CoA dehydrogenase: yafH.
(26) Crotonoyl-CoA <=> (S)-3-Hydroxybutanoyl-CoA. (S)-3-Hydroxybutanoyl-CoA <=> Crotonoyl-CoA + H2O (R03026, EC 4.2.1.17). Catalysed by 3-hydroxyacyl-CoA dehydrogenase / enoyl-CoA hydratase / 3-hydroxybutyryl-CoA epimerase: yfcX.
(27) (S)-3-Hydroxybutanoyl-CoA <=> Acetoacetyl-CoA. (S)-3-Hydroxybutanoyl-CoA + NAD+ <=> Acetoacetyl-CoA + NADH + H+ (R01975, EC 1.1.1.35). Catalysed by 3-hydroxyacyl-CoA dehydrogenase / enoyl-CoA hydratase / 3-hydroxybutyryl-CoA epimerase: yfcX; 3-hydroxyacyl-CoA dehydrogenase: fadB.
(28) Acetoacetyl-CoA <=> Acetyl-CoA. 2 Acetyl-CoA <=> CoA + Acetoacetyl-CoA (R00238, EC 2.3.1.16, 2.3.1.9). Catalysed by acetyl-CoA C-acetyltransferase: lpg1597, atoB; acetyl-CoA acyltransferase: fadA.

Reaction sequence 3 (genes listed for only part of it):
(1) Acetyl-CoA => Malonyl-CoA. ATP + Acetyl-CoA + HCO3- <=> ADP + Orthophosphate + Malonyl-CoA (R00742, EC 6.4.1.2). Catalysed by acetyl-CoA carboxylase, biotin carboxylase subunit: accC (lpg0462); acetyl-CoA carboxylase carboxyl transferase subunit alpha: accA (lpg0785); acetyl-CoA carboxylase carboxyl transferase subunit beta: accD (lpg1341); acetyl-CoA carboxylase biotin carboxyl carrier protein: lpg0463.
(2) Malonyl-CoA => Malonyl-[acyl-carrier protein]. Malonyl-CoA + Acyl-carrier protein <=> CoA + Malonyl-[acyl-carrier protein] (R01626, EC 2.3.1.39). Catalysed by [acyl-carrier-protein] S-malonyltransferase: lpg1394.
(3) From the substrate of step 1: Acetyl-CoA => Acetyl-[acyl-carrier protein]. Reaction R01624. No gene is listed for this step.
(4) Acetyl-[acyl-carrier protein] + Malonyl-[acyl-carrier protein] => Acetoacetyl-[acp]. Reaction R04355 (fabF, fabF1), as in step 1 of reaction sequence 1.
  Alternative to steps 3-4: Acetyl-CoA + Malonyl-[acyl-carrier protein] => Acetoacetyl-[acp]. Acetyl-CoA + Malonyl-[acyl-carrier protein] <=> Acetoacetyl-[acp] + CoA + CO2 (R10707, EC 2.3.1.180). Catalysed by 3-oxoacyl-[acyl-carrier-protein] synthase III: fabH (lpg1393), lpg1631, lpg2228, fabH (lpg2232).

Further reactions:
  Hexadecanoic acid => Palmitoyl-CoA. ATP + Hexadecanoic acid + CoA <=> AMP + Palmitoyl-CoA + Diphosphate (R01280, EC 6.2.1.3). Catalysed by long-chain-fatty-acid---CoA ligase: lpg0953, lpg1127, fadD-1 (lpg1554), lpg2230.
  Hexadecanoyl-[acp] => 3-Oxostearoyl-[acp]. Hexadecanoyl-[acp] + Malonyl-[acyl-carrier protein] <=> 3-Oxostearoyl-[acp] + Acyl-carrier protein + CO2 (R07762, EC 2.3.1.179, 2.3.1.41). Catalysed by 3-oxoacyl-[acyl-carrier-protein] synthase I: fabF; 3-oxoacyl-[acyl-carrier-protein] synthase II: fabF, fabF1.
  3-Oxostearoyl-[acp] => (3R)-3-Hydroxyoctadecanoyl-[acyl-carrier protein]. 3-Oxostearoyl-[acp] + NADPH + H+ <=> (3R)-3-Hydroxyoctadecanoyl-[acyl-carrier protein] + NADP+ (R07763, EC 1.1.1.100). Catalysed by 3-oxoacyl-[acyl-carrier protein] reductase: fabG.
  (3R)-3-Hydroxyoctadecanoyl-[acyl-carrier protein] => (2E)-Octadecenoyl-[acp]. (3R)-3-Hydroxyoctadecanoyl-[acyl-carrier protein] <=> (2E)-Octadecenoyl-[acp] + H2O (R07764, EC 2.3.1.-, 4.2.1.-). Catalysed by 3-hydroxyacyl-[acyl-carrier-protein] dehydratase: fabZ.
  (2E)-Octadecenoyl-[acp] => Octadecanoyl-[acyl-carrier protein]. (2E)-Octadecenoyl-[acp] + NADH + H+ <=> Octadecanoyl-[acyl-carrier protein] + NAD+ (R07765, EC 1.3.1.9). Catalysed by enoyl-[acyl-carrier protein] reductase I: fabI.
  Links Stearoyl-CoA and Oleoyl-CoA. Stearoyl-CoA + 2 Ferrocytochrome b5 + Oxygen + 2 H+ <=> Oleoyl-CoA + 2 Ferricytochrome b5 + 2 H2O (R02222, EC 1.14.19.1). Catalysed by stearoyl-CoA desaturase (Delta-9 desaturase): lpg0249, lpg0558.

The pathway described above: Fatty acid metabolism - Legionella pneumophila subsp. pneumophila Philadelphia 1 (serogroup 1)
KEGG pathway lpn01212
Class: Pathway map

Modules complete in this genome:
  beta-Oxidation, acyl-CoA synthesis (M00086)
  Fatty acid biosynthesis, initiation (M00082)
  Fatty acid biosynthesis, elongation (M00083)
  beta-Oxidation (M00087)
